One subsystem of model1 (rafaefarrukh/BSc_Thesis), a genome-scale metabolic model of an organism or community that the file does not name: 5 reactions and 14 genes.
The model file names no subsystems; reactions are grouped by the subsystem or pathway that their identifiers have in BiGG, VMH, KEGG or MetaCyc, so a group may be only a fragment of its pathway.

1. FMN reductase  NADPH dependent
   FMN C17H19N4O9P + H+ + NADPH -> Flavin mononucleotide reduced C17H21N4O9P + NADP+  (cytosol)
   Genes: MPDKNC_01537
   MetaNetX MNXR99608

2. Heme O synthase, EC 2.5.1.-
   Farnesyl diphosphate + H2O + Protoheme -> Heme O C49H56FeN4O5 + Diphosphate  (cytosol)
   Genes: MPDKNC_01897
   Rhea 28070, 28071; KEGG R07411; MetaNetX MNXR100596

3. Menaquinol oxidase  71 protons
   2 H+ [cytosol] + Menaquinol 7 [cytosol] + 0.5 O2 [cytosol] -> H2O [cytosol] + 2 H+ [extracellular space] + Menaquinone 7 [cytosol]
   Genes: MPDKNC_01559 or MPDKNC_01861 or (MPDKNC_01862 and MPDKNC_01903) or (MPDKNC_03349 and MPDKNC_03350)
   MetaNetX MNXR97037

4. NADH dehydrogenase  Menaquinone 7  no proton
   H+ + Menaquinone 7 + NADH -> Menaquinol 7 + NAD+  (cytosol)
   Genes: MPDKNC_03467 or MPDKNC_03473
   Rhea 35559, 35560; MetaNetX MNXR101871

5. Menauinol oxidase  72 protons
   4 H+ [cytosol] + Menaquinol 7 [cytosol] + 0.5 O2 [cytosol] -> H2O [cytosol] + 4 H+ [extracellular space] + Menaquinone 7 [cytosol]
   Genes: MPDKNC_03771 and MPDKNC_03772 and MPDKNC_03773 and MPDKNC_03774
   MetaNetX MNXR97038

Subsystem: Membrane bioenergetics